Gut microbiome atlas model msp_0158: D-Glutamine and D-glutamate metabolism
Organism: [Eubacterium] sp. CAG:252 (metagenomic species pangenome msp_0158)
4 reactions.
The model file names no subsystems; reactions are grouped by the subsystem or pathway that their identifiers have in BiGG, VMH, KEGG or MetaCyc, so a group may be only a fragment of its pathway.

1. L-Glutamate racemase, EC 5.1.1.3
   L-Glutamate <-> D-Glutamate  (cytosol)

2. UDP-N-acetylmuramoyl-L-alanine:D-glutamate ligase(ADP-forming), EC 6.3.2.9
   ATP + D-Glutamate + UDP-N-acetylmuramoyl-L-alanine -> ADP + Phosphate + H+ + UDP-N-acetylmuramoyl-L-alanyl-D-glutamate  (cytosol)

3. D-Glutamine amidohydrolase, EC 3.5.1.2, 3.5.1.35, 3.5.1.38
   H2O + D-Glutamine -> NH3 + D-Glutamate  (cytosol)

4. UDP-N-acetylmuramate:L-alanine ligase (ADP-forming), EC 6.3.2.8
   ATP + L-Alanine + UDP-MurNAc -> ADP + Phosphate + H+ + UDP-N-acetylmuramoyl-L-alanine  (cytosol)